AGORA2 Lactobacillus paracasei subsp paracasei Lpp225: Selenoamino acid metabolism
Organism: Lactobacillus paracasei subsp paracasei Lpp225
3 reactions and 4 genes.
Reactions are grouped by the subsystem they have in other AGORA2 strains.

1. Cystathionine Gamma-Lyase, EC 4.4.1.1
   H2O + selenomethionine <=> 2-Oxobutanoate + Methaneselenol + Ammonium  (cytoplasm)
   Genes: 1256225.3.3000.peg

2. Se-Adenosylselenohomocysteine Hydrolase, EC 3.3.1.1
   H2O + Se-Adenosylselenohomocysteine => Adenosine + Selenohomocysteine  (cytoplasm)
   Genes: LPP225_RS05805

3. selenocysteine synthase, EC 2.9.1.1
   Selenophosphate + L-Seryl-tRNA(Sec) => H+ + phosphate + L-Selenocysteinyl-tRNA(Sec)  (cytoplasm)
   Genes: LPP225_RS10420 or LPP225_RS05135

Genes: 1256225.3.3000.peg, LPP225_RS05805, LPP225_RS10420, LPP225_RS05135